Metabolic pathways - Symbiobacterium thermophilum (part 4 of 6)
KEGG pathway sth01100
Organism: Symbiobacterium thermophilum (Prokaryotes > Bacteria > Clostridia > Symbiobacterium)
Genes are placed on KEGG's reference pathway by orthology. The organism may not use every step.

[Serine biosynthesis, glycerate-3P => serine (module M00020, partly present)]
1) 3-Phospho-D-glycerate <=> 3-Phosphonooxypyruvate. 3-Phospho-D-glycerate + NAD+ <=> 3-Phosphonooxypyruvate + NADH + H+ (R01513, EC 1.1.1.95). Catalysed by D-3-phosphoglycerate dehydrogenase / 2-oxoglutarate reductase: STH9.
2) 3-Phosphonooxypyruvate <=> O-Phospho-L-serine. Reaction R04173. No gene is listed for this step.
3) O-Phospho-L-serine <=> L-Serine. O-Phospho-L-serine + H2O <=> L-Serine + Orthophosphate (R00582, EC 3.1.3.3). Catalysed by phosphoserine phosphatase: STH2896.

[Propanoyl-CoA metabolism, propanoyl-CoA => succinyl-CoA (module M00741, partly present)]
1) Propanoyl-CoA <=> (S)-Methylmalonyl-CoA. Reaction R01859. No gene is listed for this step.
2) (S)-Methylmalonyl-CoA <=> (R)-Methylmalonyl-CoA. (R)-Methylmalonyl-CoA <=> (S)-Methylmalonyl-CoA (R02765, EC 5.1.99.1). Catalysed by methylmalonyl-CoA/ethylmalonyl-CoA epimerase: STH1188.
3) (R)-Methylmalonyl-CoA <=> Succinyl-CoA (R00833, EC 5.4.99.2). Catalysed by methylmalonyl-CoA mutase, N-terminal domain: STH1186, STH2466; methylmalonyl-CoA mutase, C-terminal domain: STH1187, STH2465.

[dTDP-L-Rha biosynthesis, Glc-1P => dTDP-L-Rha (module M00793, partly present)]
1) D-Glucose 1-phosphate <=> dTDP-glucose. dTTP + D-Glucose 1-phosphate <=> Diphosphate + dTDP-glucose (R02328, EC 2.7.7.24). Catalysed by glucose-1-phosphate thymidylyltransferase: STH777.
2) dTDP-glucose <=> dTDP-4-oxo-6-deoxy-D-glucose. dTDP-glucose <=> dTDP-4-oxo-6-deoxy-D-glucose + H2O (R06513, EC 4.2.1.46). Catalysed by dTDP-glucose 4,6-dehydratase: STH1369.
3) dTDP-4-oxo-6-deoxy-D-glucose <=> dTDP-4-dehydro-beta-L-rhamnose. Reaction R06514. No gene is listed for this step.
4) dTDP-4-dehydro-beta-L-rhamnose <=> dTDP-L-rhamnose. Reaction R02777. No gene is listed for this step.

[Guanine ribonucleotide degradation, GMP => Urate (module M00959, partly present)]
1) GMP <=> Guanosine. GMP + H2O <=> Guanosine + Orthophosphate (R01227, EC 3.1.3.5). Catalysed by 5'-nucleotidase: STH1002, STH1877; 5'/3'-nucleotidase: STH1714.
2) Guanosine <=> Guanine. Guanosine + Orthophosphate <=> Guanine + alpha-D-Ribose 1-phosphate (R02147, EC 2.4.2.1). Catalysed by purine-nucleoside phosphorylase: STH836; purine-nucleoside/S-methyl-5'-thioadenosine phosphorylase / adenosine deaminase: STH1225.
3) Guanine <=> Xanthine. Reaction R01676. No gene is listed for this step.
4) Xanthine <=> Urate. Reaction R02103 or R02107. No gene is listed for this step.

[GDP-D-Rha biosynthesis, GDP-Man => GDP-D-Rha (module M01018, partly present)]
1) GDP-mannose <=> GDP-4-dehydro-6-deoxy-D-mannose. Reaction R00888. No gene is listed for this step.
2) GDP-4-dehydro-6-deoxy-D-mannose <=> GDP-6-deoxy-D-mannose. GDP-6-deoxy-D-mannose + NAD+ <=> GDP-4-dehydro-6-deoxy-D-mannose + NADH + H+ (R03397, EC 1.1.1.281). Catalysed by GDP-4-dehydro-6-deoxy-D-mannose reductase: STH1372. Alternatively: GDP-6-deoxy-D-mannose + NADP+ <=> GDP-4-dehydro-6-deoxy-D-mannose + NADPH + H+ (R03399, EC 1.1.1.281). Catalysed by GDP-4-dehydro-6-deoxy-D-mannose reductase: STH1372.

[Further reactions]
  3-Hydroxypropionyl-CoA <=> Propenoyl-CoA. 3-Hydroxypropionyl-CoA <=> Propenoyl-CoA + H2O (R03045, EC 4.2.1.17). Catalysed by enoyl-CoA hydratase: STH212.
  2-Hydroxymuconate <=> gamma-Oxalocrotonate (R03966, EC 5.3.2.6). Catalysed by 4-oxalocrotonate tautomerase: STH450, STH932.
  2-Hydroxy-5-methyl-cis,cis-muconate <=> 2-Oxo-5-methyl-cis-muconate (R05389, EC 5.3.2.6). Catalysed by 4-oxalocrotonate tautomerase: STH450, STH932.
  3-Oxo-OPC8-CoA <=> OPC6-CoA. OPC6-CoA + Acetyl-CoA <=> CoA + 3-Oxo-OPC8-CoA (R07891, EC 2.3.1.16). Catalysed by acetyl-CoA acyltransferase: STH3011.
  3-Oxo-OPC6-CoA <=> OPC4-CoA. OPC4-CoA + Acetyl-CoA <=> CoA + 3-Oxo-OPC6-CoA (R07895, EC 2.3.1.16). Catalysed by acetyl-CoA acyltransferase: STH3011.
  3-Oxo-OPC4-CoA <=> (+)-7-Isojasmonic acid CoA. (+)-7-Isojasmonic acid CoA + Acetyl-CoA <=> CoA + 3-Oxo-OPC4-CoA (R07899, EC 2.3.1.16). Catalysed by acetyl-CoA acyltransferase: STH3011.
  (R)-3-Hydroxybutanoyl-CoA <=> Crotonoyl-CoA. (R)-3-Hydroxybutanoyl-CoA <=> Crotonoyl-CoA + H2O (R03027, EC 4.2.1.55). Catalysed by 3-hydroxybutyryl-CoA dehydratase: STH2537.
  (2S)-Ethylmalonyl-CoA <=> (2R)-Ethylmalonyl-CoA (R09979, EC 5.1.99.1). Catalysed by methylmalonyl-CoA/ethylmalonyl-CoA epimerase: STH1188.
  2-Oxoglutarate <=> L-Glutamate. L-Glutamate + NADP+ + H2O <=> 2-Oxoglutarate + Ammonia + NADPH + H+ (R00248, EC 1.4.1.13). Catalysed by glutamate synthase (NADPH) large chain: STH230.
  5'-Methylthioadenosine <=> S-Methyl-5-thio-D-ribose 1-phosphate. 5'-Methylthioadenosine + Orthophosphate <=> Adenine + S-Methyl-5-thio-D-ribose 1-phosphate (R01402, EC 2.4.2.28). Catalysed by purine-nucleoside/S-methyl-5'-thioadenosine phosphorylase / adenosine deaminase: STH1225.
  S-Methyl-5-thio-D-ribose 1-phosphate <=> S-Methyl-5-thio-D-ribulose 1-phosphate (R04420, EC 5.3.1.23). Catalysed by methylthioribose-1-phosphate isomerase: STH2068, STH816.
  2-Hydroxy-3-keto-5-methylthiopentenyl-1-phosphate <=> 1,2-Dihydroxy-5-(methylthio)pent-1-en-3-one. 2-Hydroxy-3-keto-5-methylthiopentenyl-1-phosphate + H2O <=> 1,2-Dihydroxy-5-(methylthio)pent-1-en-3-one + Orthophosphate (R07394, EC 3.1.3.87). Catalysed by 2-hydroxy-3-keto-5-methylthiopentenyl-1-phosphate phosphatase: STH1897.
  5-Aminopentanoate <=> 5-Oxopentanoate. 5-Aminopentanoate + 2-Oxoglutarate <=> 5-Oxopentanoate + L-Glutamate (R02274, EC 2.6.1.48). Catalysed by 4-aminobutyrate aminotransferase / (S)-3-amino-2-methylpropionate transaminase / 5-aminovalerate transaminase: STH616.
  5-Oxopentanoate <=> Glutarate. 5-Oxopentanoate + NAD+ + H2O <=> Glutarate + NADH + H+ (R02401, EC 1.2.1.20). Catalysed by succinate-semialdehyde dehydrogenase / glutarate-semialdehyde dehydrogenase: STH722.
  1,4-Dihydroxy-2-naphthoyl-CoA <=> 1,4-Dihydroxy-2-naphthoate. 1,4-Dihydroxy-2-naphthoyl-CoA + H2O <=> 1,4-Dihydroxy-2-naphthoate + CoA (R07262, EC 3.1.2.28). Catalysed by 1,4-dihydroxy-2-naphthoyl-CoA hydrolase: STH971.
  L-Serine <=> Hydroxypyruvate. L-Serine + Glyoxylate <=> Hydroxypyruvate + Glycine (R00588, EC 2.6.1.45). Catalysed by alanine-glyoxylate transaminase / serine-glyoxylate transaminase / serine-pyruvate transaminase: STH3178.
  Hydroxypyruvate <=> D-Glycerate. D-Glycerate + NAD+ <=> Hydroxypyruvate + NADH + H+ (R01388, EC 1.1.1.26). Catalysed by glyoxylate reductase: STH3215.
  D-Glycerate <=> 2-Phospho-D-glycerate. D-Glycerate + ATP <=> 2-Phospho-D-glycerate + ADP (R08572, EC 2.7.1.165). Catalysed by glycerate 2-kinase: STH2490.
  alpha-D-Glucose 6-phosphate <=> beta-D-Glucose 6-phosphate (R02739, EC 5.3.1.9). Catalysed by glucose-6-phosphate isomerase: STH1008.
  L-Glutamate <=> L-Glutamyl-tRNA(Glu). tRNA(Glu) + L-Glutamate + ATP <=> L-Glutamyl-tRNA(Glu) + Diphosphate + AMP (R05578, EC 6.1.1.17, 6.1.1.24). Catalysed by glutamyl-tRNA synthetase: gluS (STH2668); nondiscriminating glutamyl-tRNA synthetase: gltX (STH16).
  (S)-4-Amino-5-oxopentanoate <=> 5-Aminolevulinate. 5-Aminolevulinate <=> (S)-4-Amino-5-oxopentanoate (R02272, EC 5.4.3.8). Catalysed by glutamate-1-semialdehyde 2,1-aminomutase: STH2790.
  Protoporphyrin <=> Heme. Protoporphyrin + Fe2+ <=> Heme + 2 H+ (R00310, EC 4.98.1.1). Catalysed by protoporphyrin/coproporphyrin ferrochelatase: STH160.
  Glycolate + Oxygen <=> Glyoxylate + Hydrogen peroxide (R00475, EC 1.1.3.15). Catalysed by glycolate dehydrogenase FAD-linked subunit: STH993; glycolate dehydrogenase iron-sulfur subunit: STH992.
  Glyoxylate + L-Glutamate <=> 2-Oxoglutarate + Glycine. Glycine + 2-Oxoglutarate <=> Glyoxylate + L-Glutamate (R00372, EC 2.6.1.44). Catalysed by alanine-glyoxylate transaminase / serine-glyoxylate transaminase / serine-pyruvate transaminase: STH3178.
  Glyoxylate <=> Glycine. L-Alanine + Glyoxylate <=> Pyruvate + Glycine (R00369, EC 2.6.1.44). Catalysed by alanine-glyoxylate transaminase / serine-glyoxylate transaminase / serine-pyruvate transaminase: STH3178.
  Uridine <=> alpha-D-Ribose 1-phosphate. Uridine + Orthophosphate <=> Uracil + alpha-D-Ribose 1-phosphate (R01876, EC 2.4.2.2, 2.4.2.3). Catalysed by pyrimidine-nucleoside phosphorylase: STH1039; uridine phosphorylase: STH2155.
  D-Ribulose 1-phosphate <=> Glycerone phosphate. D-Ribulose 1-phosphate <=> Glycerone phosphate + Glycolaldehyde (R12696, EC 4.1.2.17). Catalysed by L-fuculose-phosphate aldolase: STH188.
  Riboflavin <=> FMN. ATP + Riboflavin <=> ADP + FMN (R00549, EC 2.7.1.26). Catalysed by riboflavin kinase / FMN adenylyltransferase: STH1526.
  FMN <=> FAD. ATP + FMN <=> Diphosphate + FAD (R00161, EC 2.7.7.2). Catalysed by riboflavin kinase / FMN adenylyltransferase: STH1526.
  L-Tyrosine <=> Iminoglycine. L-Tyrosine + S-Adenosyl-L-methionine + Reduced acceptor <=> Iminoglycine + 4-Cresol + 5'-Deoxyadenosine + L-Methionine + Acceptor (R10246, EC 4.1.99.19). Catalysed by 2-iminoacetate synthase: STH354.
  1,4-Dihydroxy-2-naphthoate + all-trans-Polyprenyl diphosphate <=> Demethylmenaquinol. all-trans-Polyprenyl diphosphate + 1,4-Dihydroxy-2-naphthoate <=> Demethylmenaquinol + Diphosphate + CO2 (R10757, EC 2.5.1.74). Catalysed by 1,4-dihydroxy-2-naphthoate polyprenyltransferase: STH1071.
  Demethylmenaquinol <=> Menaquinol. Demethylmenaquinol + S-Adenosyl-L-methionine <=> Menaquinol + S-Adenosyl-L-homocysteine (R09736, EC 2.1.1.163). Catalysed by demethylmenaquinone methyltransferase / 2-methoxy-6-polyprenyl-1,4-benzoquinol methylase: STH2515.
  4-Hydroxybenzoate + all-trans-Polyprenyl diphosphate <=> 4-Hydroxy-3-polyprenylbenzoate. all-trans-Polyprenyl diphosphate + 4-Hydroxybenzoate <=> 4-Hydroxy-3-polyprenylbenzoate + Diphosphate (R05000, EC 2.5.1.39). Catalysed by 4-hydroxybenzoate polyprenyltransferase: STH1565.
  4-Hydroxy-3-polyprenylbenzoate <=> 2-Polyprenylphenol. 2-Polyprenylphenol + CO2 <=> 4-Hydroxy-3-polyprenylbenzoate (R04985, EC 4.1.1.98). Catalysed by 4-hydroxy-3-polyprenylbenzoate decarboxylase: STH1564.
  2-Methoxy-6-all-trans-polyprenyl-1,4-benzoquinol <=> 5-Methoxy-2-methyl-3-(all-trans-polyprenyl)benzene-1,4-diol. S-Adenosyl-L-methionine + 2-Methoxy-6-all-trans-polyprenyl-1,4-benzoquinol <=> S-Adenosyl-L-homocysteine + 5-Methoxy-2-methyl-3-(all-trans-polyprenyl)benzene-1,4-diol (R09737, EC 2.1.1.201). Catalysed by demethylmenaquinone methyltransferase / 2-methoxy-6-polyprenyl-1,4-benzoquinol methylase: STH2515.
  UDP-glucose <=> UDP-glucuronate. UDP-glucose + H2O + 2 NAD+ <=> UDP-glucuronate + 2 NADH + 2 H+ (R00286, EC 1.1.1.22). Catalysed by UDPglucose 6-dehydrogenase: STH785.
  D-Xylulose <=> D-Xylulose 5-phosphate. ATP + D-Xylulose <=> ADP + D-Xylulose 5-phosphate (R01639, EC 2.7.1.17). Catalysed by xylulokinase: STH1273.
  trans-Cinnamate <=> cis-3-(3-Carboxyethenyl)-3,5-cyclohexadiene-1,2-diol. trans-Cinnamate + Oxygen + NADH + H+ <=> cis-3-(3-Carboxyethenyl)-3,5-cyclohexadiene-1,2-diol + NAD+ (R06783, EC 1.14.12.19). Catalysed by 3-phenylpropionate/trans-cinnamate dioxygenase ferredoxin component: STH2039.
  3,4-Dihydroxy-L-phenylalanine <=> 4,5-seco-Dopa. 3,4-Dihydroxy-L-phenylalanine + Oxygen <=> 4,5-seco-Dopa (R08836, EC 1.13.11.-). Catalysed by 4,5-DOPA dioxygenase extradiol: STH164.
  Coproporphyrin III <=> Fe-coproporphyrin III. Fe-coproporphyrin III + 2 H+ <=> Coproporphyrin III + Fe2+ (R11329, EC 4.99.1.9). Catalysed by protoporphyrin/coproporphyrin ferrochelatase: STH160.
  L-Leucine <=> 4-Methyl-2-oxopentanoate. L-Leucine + 2-Oxoglutarate <=> 4-Methyl-2-oxopentanoate + L-Glutamate (R01090, EC 2.6.1.42). Catalysed by branched-chain amino acid aminotransferase: STH2686.
  4-Methyl-2-oxopentanoate + Thiamin diphosphate <=> 3-Methyl-1-hydroxybutyl-ThPP + CO2 (R07601, EC 1.2.4.4). Catalysed by 2-oxoisovalerate dehydrogenase E1 component subunit alpha: STH2162, STH583; 2-oxoisovalerate dehydrogenase E1 component subunit beta: STH2161.
  3-Methyl-1-hydroxybutyl-ThPP + Enzyme N6-(lipoyl)lysine <=> [Dihydrolipoyllysine-residue (2-methylpropanoyl)transferase] S-(3-methylbutanoyl)dihydrolipoyllysine + Thiamin diphosphate (R07602, EC 1.2.4.4). Catalysed by 2-oxoisovalerate dehydrogenase E1 component subunit alpha: STH2162, STH583; 2-oxoisovalerate dehydrogenase E1 component subunit beta: STH2161.
  [Dihydrolipoyllysine-residue (2-methylpropanoyl)transferase] S-(3-methylbutanoyl)dihydrolipoyllysine <=> 3-Methylbutanoyl-CoA + Enzyme N6-(dihydrolipoyl)lysine. 3-Methylbutanoyl-CoA + Enzyme N6-(dihydrolipoyl)lysine <=> CoA + [Dihydrolipoyllysine-residue (2-methylpropanoyl)transferase] S-(3-methylbutanoyl)dihydrolipoyllysine (R04097, EC 2.3.1.168). Catalysed by 2-oxoisovalerate dehydrogenase E2 component (dihydrolipoyl transacylase): STH2160.
  Oxaloacetate <=> L-Aspartate. L-Aspartate + 2-Oxoglutarate <=> Oxaloacetate + L-Glutamate (R00355, EC 2.6.1.1). Catalysed by aspartate aminotransferase: STH1030.
  Anthraniloyl-CoA <=> 2-Methylquinolin-4-ol. Anthraniloyl-CoA + 2 Malonyl-CoA <=> 2-Methylquinolin-4-ol + 3 CO2 + 3 CoA (R12049, EC 2.3.1.-). Catalysed by acyl carrier protein: STH1452.
  Indoleglycerol phosphate <=> Indole. Indoleglycerol phosphate <=> Indole + D-Glyceraldehyde 3-phosphate (R02340, EC 4.2.1.20). Catalysed by tryptophan synthase alpha chain: STH1415; tryptophan synthase beta chain: STH1414.
  Nitrite <=> Nitric oxide. Nitric oxide + H2O + Ferricytochrome c <=> Nitrite + Ferrocytochrome c + H+ (R00783, EC 1.7.2.1). Catalysed by nitrite reductase (NO-forming): STH741.
  Nitrite <=> Nitric oxide. Nitric oxide + H2O + Oxidized azurin <=> Nitrite + Reduced azurin + H+ (R00785, EC 1.7.2.1). Catalysed by nitrite reductase (NO-forming): STH741.
  Acetate <=> Acetyl-CoA. ATP + Acetate + CoA <=> AMP + Diphosphate + Acetyl-CoA (R00235, EC 6.2.1.1). Catalysed by acetyl-CoA synthetase: STH1025, STH2321, STH881.
  CO2 <=> Formate. CO2 + Hydrogen <=> Formate (R12754, EC 1.17.98.5, 1.17.98.-). Catalysed by iron hydrogenase HydA2: STH3293.
  5,10-Methylenetetrahydrofolate <=> 5-Methyltetrahydrofolate. 5-Methyltetrahydrofolate + NAD+ <=> 5,10-Methylenetetrahydrofolate + NADH + H+ (R07168, EC 1.5.1.54). Catalysed by methylenetetrahydrofolate reductase (NADH): STH2502.
  O-Phospho-4-hydroxy-L-threonine <=> 2-Amino-3-oxo-4-phosphonooxybutyrate. O-Phospho-4-hydroxy-L-threonine + NAD+ <=> 2-Amino-3-oxo-4-phosphonooxybutyrate + NADH + H+ (R05681, EC 1.1.1.262). Catalysed by 4-hydroxythreonine-4-phosphate dehydrogenase: STH2235, STH2236.
  2-Amino-3-oxo-4-phosphonooxybutyrate <=> 3-Amino-2-oxopropyl phosphate. 2-Amino-3-oxo-4-phosphonooxybutyrate <=> 3-Amino-2-oxopropyl phosphate + CO2 (R07406, EC 1.1.1.262). Catalysed by 4-hydroxythreonine-4-phosphate dehydrogenase: STH2235, STH2236.
  Thiamin monophosphate <=> Thiamine. Thiamin monophosphate + H2O <=> Thiamine + Orthophosphate (R02135, EC 3.1.3.100). Catalysed by ribosome biogenesis GTPase / thiamine phosphate phosphatase: STH1354.
  Thiamine <=> Thiamin diphosphate. ATP + Thiamine <=> AMP + Thiamin diphosphate (R00619, EC 2.7.6.2). Catalysed by thiamine pyrophosphokinase: STH1052.
  Dethiobiotin <=> Biotin. Dethiobiotin + Sulfur donor + 2 S-Adenosyl-L-methionine + 2 e- + 2 H+ <=> Biotin + 2 L-Methionine + 2 5'-Deoxyadenosine (R01078, EC 2.8.1.6). Catalysed by biotin synthase: STH252, STH353.
  L-Threonine <=> 2-Oxobutanoate. L-Threonine <=> 2-Oxobutanoate + Ammonia (R00996, EC 4.3.1.19). Catalysed by threonine dehydratase: STH3243.
  (Gal)1 (GlcNAc)2 (S)1 <=> (Gal)1 (GlcNAc)1 (S)1. G13074 + H2O <=> G01391 + N-Acetyl-D-glucosamine (R07809, EC 3.2.1.52). Catalysed by hexosaminidase: STH304.
  (Gal)1 (GlcNAc)2 (S)2 <=> (Gal)1 (GlcNAc)1 (S)1. G13073 + H2O <=> G01391 + N-Acetyl-D-glucosamine 6-sulfate (R07810, EC 3.2.1.52). Catalysed by hexosaminidase: STH304.
  S-Adenosyl-L-methionine <=> S-Adenosyl-L-homocysteine (R10404, EC 2.1.1.-). Catalysed by putative AdoMet-dependent methyltransferase: STH1904.
  Ammonia <=> L-Glutamine. ATP + L-Glutamate + Ammonia <=> ADP + Orthophosphate + L-Glutamine (R00253, EC 6.3.1.2). Catalysed by glutamine synthetase: STH198.
  L-Arginine <=> L-Ornithine + Urea. L-Arginine + H2O <=> L-Ornithine + Urea (R00551, EC 3.5.3.1). Catalysed by arginase: STH2660.
  D-Glyceraldehyde <=> D-Glycerate. D-Glyceraldehyde + H2O + Oxidized ferredoxin <=> D-Glycerate + H+ + Reduced ferredoxin (R08571, EC 1.2.7.5). Catalysed by aldehyde:ferredoxin oxidoreductase: STH2051, STH2598, STH2886, STH3283, STH3298.
  Ascorbate <=> L-Ascorbate 6-phosphate. Protein N(pi)-phospho-L-histidine + Ascorbate <=> Protein histidine + L-Ascorbate 6-phosphate (R07671, EC 2.7.1.194). Catalysed by ascorbate PTS system EIIB component: STH2309; ascorbate PTS system EIIC component: STH2308.
  L-Serine <=> Pyruvate. L-Serine <=> Pyruvate + Ammonia (R00220, EC 4.3.1.19). Catalysed by threonine dehydratase: STH3243.
  Decaprenol phosphate + UDP-N-acetyl-D-glucosamine <=> GlcNAc-pyrophosphoryldecaprenol. UDP-N-acetyl-D-glucosamine + Decaprenol phosphate <=> UMP + GlcNAc-pyrophosphoryldecaprenol (R12075, EC 2.7.8.35). Catalysed by UDP-GlcNAc:undecaprenyl-phosphate/decaprenyl-phosphate GlcNAc-1-phosphate transferase: STH81.
  Sulfate <=> Adenylyl sulfate. ATP + Sulfate <=> Diphosphate + Adenylyl sulfate (R00529, EC 2.7.7.4). Catalysed by sulfate adenylyltransferase: STH1143.
  3'-Phosphoadenylyl sulfate <=> Sulfite. Thioredoxin + 3'-Phosphoadenylyl sulfate <=> Thioredoxin disulfide + Sulfite + Adenosine 3',5'-bisphosphate (R02021, EC 1.8.4.8). Catalysed by phosphoadenosine phosphosulfate reductase: STH1142.
  UDP-alpha-D-galactose <=> UDP-glucose. UDP-glucose <=> UDP-alpha-D-galactose (R00291, EC 5.1.3.2). Catalysed by UDP-glucose 4-epimerase: STH2711, STH2715.
  2-Oxo-2,3-dihydrofuran-5-acetate <=> 3-Oxoadipate. 2-Oxo-2,3-dihydrofuran-5-acetate + H2O <=> 3-Oxoadipate (R02991, EC 3.1.1.24). Catalysed by 3-oxoadipate enol-lactonase: STH807.
  1-Acyl-sn-glycerol 3-phosphate <=> Phosphatidate. Phosphatidate + CoA <=> 1-Acyl-sn-glycerol 3-phosphate + Acyl-CoA (R02241, EC 2.3.1.51). Catalysed by 1-acyl-sn-glycerol-3-phosphate acyltransferase: STH1669.
  (S)-1-Pyrroline-5-carboxylate <=> L-Proline. L-Proline + NAD+ <=> (S)-1-Pyrroline-5-carboxylate + NADH + H+ (R01248, EC 1.5.1.2). Catalysed by pyrroline-5-carboxylate reductase: STH1086.
  Fe-coproporphyrin III <=> Heme. Fe-coproporphyrin III + 2 S-Adenosyl-L-methionine <=> Heme + 2 CO2 + 2 5'-Deoxyadenosine + 2 L-Methionine (R12002, EC 1.3.98.6). Catalysed by AdoMet-dependent heme synthase: STH1619.
  L-Arogenate <=> L-Phenylalanine. L-Arogenate <=> L-Phenylalanine + H2O + CO2 (R00691, EC 4.2.1.51). Catalysed by prephenate dehydratase: STH2692.
  Sphingosine 1-phosphate <=> Ethanolamine phosphate. Sphingosine 1-phosphate <=> Ethanolamine phosphate + Hexadecenal (R06516, EC 4.1.2.27). Catalysed by sphinganine-1-phosphate aldolase: STH1274.
  Nitrate <=> Nitrite. Nitrite + H2O + 2 Oxidized ferredoxin <=> Nitrate + 2 Reduced ferredoxin (R00791, EC 1.7.7.2). Catalysed by ferredoxin-nitrate reductase: narB (STH2056).
  D-Glucose 1-phosphate <=> D-Glucose 6-phosphate (R08639, EC 5.4.2.2). Catalysed by phosphoglucomutase: STH2734; phosphomannomutase / phosphoglucomutase: STH1118.
  UDP-N-acetyl-alpha-D-glucosamine <=> UDP-N-acetyl-D-mannosamine (R00420, EC 5.1.3.14). Catalysed by UDP-N-acetylglucosamine 2-epimerase (non-hydrolysing): STH82.
  Hexadecanoic acid <=> Palmitoyl-CoA. ATP + Hexadecanoic acid + CoA <=> AMP + Palmitoyl-CoA + Diphosphate (R01280, EC 6.2.1.3). Catalysed by long-chain-fatty-acid---CoA ligase: STH3016, STH619, STH704.
  Ubiquinone + NADH + H+ => Ubiquinol + NAD+. Ubiquinone + NADH + H+ + 4 H+ <=> Ubiquinol + NAD+ + 4 H+ (R11945, EC 7.1.1.2). Catalysed by NADH-quinone oxidoreductase subunit A: nuoA1 (STH1586), nuoA2 (STH2776); NADH-quinone oxidoreductase subunit B: nuoB1 (STH1587), nuoB2 (STH2777); NADH-quinone oxidoreductase subunit C: nuoC1 (STH1588), nuoC2 (STH2775); NADH-quinone oxidoreductase subunit D: nuoD1 (STH1589), nuoD2 (STH2774); NADH-quinone oxidoreductase subunit E: nuoE1 (STH1590), STH3207; NADH-quinone oxidoreductase subunit F: nuoF1 (STH1591), STH3208; NADH-quinone oxidoreductase subunit G: nuoG1 (STH1592); NADH-quinone oxidoreductase subunit H: nuoH1 (STH1593), nuoH2 (STH2773); NADH-quinone oxidoreductase subunit I: nuoI1 (STH1594), nuoI2 (STH2772); NADH-quinone oxidoreductase subunit J: nuoJ1 (STH1595), nuoJ2 (STH2771); NADH-quinone oxidoreductase subunit K: nuoK1 (STH1596), nuoK2 (STH2770); NADH-quinone oxidoreductase subunit L: nuoL1 (STH1597), nuoL2 (STH2769); NADH-quinone oxidoreductase subunit M: nuoM2 (STH2768); NADH-quinone oxidoreductase subunit N: nuoN1 (STH1598), nuoN2 (STH2767).
  D-Ribose 5-phosphate <=> 5-Phospho-alpha-D-ribose 1-diphosphate. ATP + D-Ribose 5-phosphate <=> AMP + 5-Phospho-alpha-D-ribose 1-diphosphate (R01049, EC 2.7.6.1). Catalysed by ribose-phosphate pyrophosphokinase: STH3239.
  Plastoquinol + Oxidized plastocyanin => Plastoquinone + Reduced plastocyanin. Plastoquinol + 2 Oxidized plastocyanin + 2 H+ <=> Plastoquinone + 2 Reduced plastocyanin + 4 H+ (R03817, EC 7.1.1.6). Catalysed by cytochrome b6-f complex iron-sulfur subunit: STH3146.
  2-Oxoadipate <=> Glutaryl-CoA. 2-Oxoadipate + CoA + NAD+ <=> Glutaryl-CoA + CO2 + NADH + H+ (R01933, EC 1.2.1.-). Catalysed by dihydrolipoyl dehydrogenase: STH2163, STH414.
  Malonyl-[acyl-carrier protein] + Hexadecanoyl-[acp] <=> 3-Oxostearoyl-[acp]. Hexadecanoyl-[acp] + Malonyl-[acyl-carrier protein] <=> 3-Oxostearoyl-[acp] + Acyl-carrier protein + CO2 (R07762, EC 2.3.1.179). Catalysed by 3-oxoacyl-[acyl-carrier-protein] synthase II: STH960.
  3-Oxostearoyl-[acp] <=> (3R)-3-Hydroxyoctadecanoyl-[acyl-carrier protein]. 3-Oxostearoyl-[acp] + NADPH + H+ <=> (3R)-3-Hydroxyoctadecanoyl-[acyl-carrier protein] + NADP+ (R07763, EC 1.1.1.100). Catalysed by 3-oxoacyl-[acyl-carrier protein] reductase: STH1451, STH1990, STH577, STH805, STH968.
  (3R)-3-Hydroxyoctadecanoyl-[acyl-carrier protein] <=> (2E)-Octadecenoyl-[acp]. (3R)-3-Hydroxyoctadecanoyl-[acyl-carrier protein] <=> (2E)-Octadecenoyl-[acp] + H2O (R07764, EC 2.3.1.-, 4.2.1.-). Catalysed by 3-hydroxyacyl-[acyl-carrier-protein] dehydratase: STH117.
  (2E)-Octadecenoyl-[acp] <=> Octadecanoyl-[acyl-carrier protein]. (2E)-Octadecenoyl-[acp] + NADH + H+ <=> Octadecanoyl-[acyl-carrier protein] + NAD+ (R07765, EC 1.3.1.9). Catalysed by enoyl-[acyl-carrier protein] reductase I: STH2927.
  Octanoic acid <=> [Lipoyl-carrier protein E2]-N6-octanoyl-L-lysine. ATP + Octanoic acid + Lipoyl-carrier protein E2 <=> [Lipoyl-carrier protein E2]-N6-octanoyl-L-lysine + AMP + Diphosphate (R12429, EC 6.3.1.20). Catalysed by lipoate---protein ligase: STH1513, STH561.
  Retinol <=> Retinal. Retinol + NAD+ <=> Retinal + NADH + H+ (R02124, EC 1.1.1.1). Catalysed by alcohol dehydrogenase: STH2049.
  CoA <=> Acyl-carrier protein. CoA + Apo-[acyl-carrier protein] <=> Adenosine 3',5'-bisphosphate + Acyl-carrier protein (R01625, EC 2.7.8.7). Catalysed by holo-[acyl-carrier protein] synthase: STH2938.
  Acetoacetyl-CoA <=> (S)-3-Hydroxybutanoyl-CoA. (S)-3-Hydroxybutanoyl-CoA + NADP+ <=> Acetoacetyl-CoA + NADPH + H+ (R01976, EC 1.1.1.157). Catalysed by 3-hydroxybutyryl-CoA dehydrogenase: STH214, STH2584, STH2912.
  3-Oxopropanoate <=> beta-Alanine. beta-Alanine + 2-Oxoglutarate <=> 3-Oxopropanoate + L-Glutamate (R00908, EC 2.6.1.19). Catalysed by 4-aminobutyrate aminotransferase / (S)-3-amino-2-methylpropionate transaminase / 5-aminovalerate transaminase: STH616.
  Propanoyl-CoA <=> Propanoyl phosphate. Propanoyl-CoA + Orthophosphate <=> Propanoyl phosphate + CoA (R00921, EC 2.3.1.8). Catalysed by putative phosphotransacetylase: STH2526.
  Propanoyl-CoA <=> 2-Methylacetoacetyl-CoA. Propanoyl-CoA + Acetyl-CoA <=> CoA + 2-Methylacetoacetyl-CoA (R00927, EC 2.3.1.16). Catalysed by acetyl-CoA acyltransferase: STH3011.
  Propanoyl-CoA <=> Enzyme N6-(S-propyldihydrolipoyl)lysine. Propanoyl-CoA + Enzyme N6-(dihydrolipoyl)lysine <=> CoA + Enzyme N6-(S-propyldihydrolipoyl)lysine (R10998, EC 2.3.1.168). Catalysed by 2-oxoisovalerate dehydrogenase E2 component (dihydrolipoyl transacylase): STH2160.
  Fumarate <=> L-Aspartate. L-Aspartate <=> Fumarate + Ammonia (R00490, EC 4.3.1.1). Catalysed by aspartate ammonia-lyase: STH833.
  L-Glutamate <=> L-Glutamine. L-Glutamine + H2O <=> L-Glutamate + Ammonia (R00256, EC 3.5.1.2, 6.3.5.5). Catalysed by carbamoyl-phosphate synthase large subunit: carB; carbamoyl-phosphate synthase small subunit: carA; phosphoribosylformylglycinamidine synthase subunit PurQ / glutaminase: STH2856.
  L-Glutamate <=> D-Glutamate (R00260, EC 5.1.1.3). Catalysed by glutamate racemase: STH342.
  2-Oxoglutarate <=> L-Glutamate. 2 L-Glutamate + NADP+ <=> L-Glutamine + 2-Oxoglutarate + NADPH + H+ (R00114, EC 1.4.1.13). Catalysed by glutamate synthase (NADPH) large chain: STH230.
  L-Glutamate <=> (S)-1-Pyrroline-5-carboxylate. (S)-1-Pyrroline-5-carboxylate + NAD+ + 2 H2O <=> L-Glutamate + NADH + H+ (R00707, EC 1.2.1.88). Catalysed by 1-pyrroline-5-carboxylate dehydrogenase: STH2741, STH646.
  2-Oxoglutarate <=> L-Glutamate. L-Glutamate + NAD+ + H2O <=> 2-Oxoglutarate + Ammonia + NADH + H+ (R00243, EC 1.4.1.2). Catalysed by glutamate dehydrogenase: STH1196, STH2805.
  (4R)-4-Hydroxy-2-oxoglutarate <=> L-erythro-4-Hydroxyglutamate. L-erythro-4-Hydroxyglutamate + 2-Oxoglutarate <=> (4R)-4-Hydroxy-2-oxoglutarate + L-Glutamate (R05052, EC 2.6.1.1). Catalysed by aspartate aminotransferase: STH1030.
  L-erythro-4-Hydroxyglutamate <=> L-1-Pyrroline-3-hydroxy-5-carboxylate. L-1-Pyrroline-3-hydroxy-5-carboxylate + NAD+ + 2 H2O <=> L-erythro-4-Hydroxyglutamate + NADH + H+ (R04444, EC 1.2.1.88). Catalysed by 1-pyrroline-5-carboxylate dehydrogenase: STH2741, STH646.
  L-erythro-4-Hydroxyglutamate <=> L-1-Pyrroline-3-hydroxy-5-carboxylate. L-1-Pyrroline-3-hydroxy-5-carboxylate + NADP+ + 2 H2O <=> L-erythro-4-Hydroxyglutamate + NADPH + H+ (R04445, EC 1.2.1.88). Catalysed by 1-pyrroline-5-carboxylate dehydrogenase: STH2741, STH646.
  L-erythro-4-Hydroxyglutamate <=> L-4-Hydroxyglutamate semialdehyde. L-erythro-4-Hydroxyglutamate + NADH + H+ <=> L-4-Hydroxyglutamate semialdehyde + NAD+ + H2O (R05051, EC 1.2.1.88). Catalysed by 1-pyrroline-5-carboxylate dehydrogenase: STH2741, STH646.
  (4R)-4-Hydroxy-2-oxoglutarate <=> L-erythro-4-Hydroxyglutamate. D-Aspartate + (4R)-4-Hydroxy-2-oxoglutarate <=> Oxaloacetate + L-erythro-4-Hydroxyglutamate (R05053, EC 2.6.1.21). Catalysed by D-alanine transaminase: STH1330.
  Glyoxylate <=> Glycolate. Glycolate + Acceptor <=> Glyoxylate + Reduced acceptor (R00476, EC 1.1.99.14). Catalysed by glycolate dehydrogenase FAD-linked subunit: STH993; glycolate dehydrogenase iron-sulfur subunit: STH992.
  L-Serine + Glyoxylate <=> Glycine + Hydroxypyruvate. L-Serine + Pyruvate <=> Hydroxypyruvate + L-Alanine (R00585, EC 2.6.1.51). Catalysed by alanine-glyoxylate transaminase / serine-glyoxylate transaminase / serine-pyruvate transaminase: STH3178.
  Pyridoxine <=> Pyridoxine phosphate. ATP + Pyridoxine <=> ADP + Pyridoxine phosphate (R01909, EC 2.7.1.35). Catalysed by pyridoxine kinase: STH2862.
  Glycine <=> L-2-Amino-3-oxobutanoic acid. Acetyl-CoA + Glycine <=> CoA + L-2-Amino-3-oxobutanoic acid (R00371, EC 2.3.1.29). Catalysed by glycine C-acetyltransferase: STH1872.
  Glycine <=> L-Threonine. L-Threonine <=> Glycine + Acetaldehyde (R00751, EC 4.1.2.48). Catalysed by threonine aldolase: STH2403.
  L-Threonine <=> L-2-Amino-3-oxobutanoic acid. L-Threonine + NAD+ <=> L-2-Amino-3-oxobutanoic acid + NADH + H+ (R01465, EC 1.1.1.103). Catalysed by threonine 3-dehydrogenase: STH1873.
  Ammonia <=> Hydroxylamine. Ammonia + NAD+ + H2O <=> Hydroxylamine + NADH + H+ (R00143, EC 1.7.99.1). Catalysed by hydroxylamine reductase: STH1028.
  Acetate <=> Acetyl adenylate. ATP + Acetate <=> Diphosphate + Acetyl adenylate (R00316, EC 6.2.1.1). Catalysed by acetyl-CoA synthetase: STH1025, STH2321, STH881.
  Acetyl adenylate <=> Acetyl-CoA. Acetyl adenylate + CoA <=> AMP + Acetyl-CoA (R00236, EC 6.2.1.1). Catalysed by acetyl-CoA synthetase: STH1025, STH2321, STH881.
  (S)-Lactate <=> (R)-Lactate (R01450, EC 5.1.2.1). Catalysed by lactate racemase: STH1673.
  Pyruvate <=> Acetyl-CoA. Acetyl-CoA + Formate <=> CoA + Pyruvate (R00212, EC 2.3.1.54). Catalysed by formate C-acetyltransferase: STH115.
  L-Cysteate <=> 3-Sulfopyruvate. L-Cysteate + 2-Oxoglutarate <=> 3-Sulfopyruvate + L-Glutamate (R02433, EC 2.6.1.1). Catalysed by aspartate aminotransferase: STH1030.
  Pyruvate <=> D-Alanine. D-Alanine + 2-Oxoglutarate <=> Pyruvate + D-Glutamate (R01148, EC 2.6.1.21). Catalysed by D-alanine transaminase: STH1330.
  D-Alanine <=> D-Alanyl-D-alanine. ATP + 2 D-Alanine <=> ADP + Orthophosphate + D-Alanyl-D-alanine (R01150, EC 6.3.2.4). Catalysed by D-alanine-D-alanine ligase: STH512.
  Pyruvate <=> D-Alanine. D-Amino acid + Pyruvate <=> 2-Oxo acid + D-Alanine (R01344, EC 2.6.1.21). Catalysed by D-alanine transaminase: STH1330.
  3-Sulfinylpyruvate <=> 3-Sulfino-L-alanine. 3-Sulfino-L-alanine + 2-Oxoglutarate <=> 3-Sulfinylpyruvate + L-Glutamate (R02619, EC 2.6.1.1). Catalysed by aspartate aminotransferase: STH1030.
  L-Cysteine + [Enzyme]-cysteine <=> [Enzyme]-S-sulfanylcysteine. [Enzyme]-cysteine + L-Cysteine <=> [Enzyme]-S-sulfanylcysteine + L-Alanine (R07460, EC 2.8.1.7). Catalysed by cysteine desulfurase: STH2390, STH641.
  Mercaptopyruvate <=> L-Cysteine. L-Cysteine + 2-Oxoglutarate <=> Mercaptopyruvate + Glutamate (R00896, EC 2.6.1.1). Catalysed by aspartate aminotransferase: STH1030.
  Phosphoenolpyruvate <=> Pyruvate. Nucleoside triphosphate + Pyruvate <=> NDP + Phosphoenolpyruvate (R02320, EC 2.7.1.40). Catalysed by pyruvate kinase: STH838.
  L-Threonine O-3-phosphate <=> D-1-Aminopropan-2-ol O-phosphate. L-Threonine O-3-phosphate <=> D-1-Aminopropan-2-ol O-phosphate + CO2 (R06530, EC 4.1.1.81). Catalysed by threonine-phosphate decarboxylase: STH1925.
  Glyoxylate <=> Glycolate. Glycolate + NAD+ <=> Glyoxylate + NADH + H+ (R00717, EC 1.1.1.26). Catalysed by glyoxylate reductase: STH3215.
  2-Oxoglutarate <=> Succinyl-CoA. 2-Oxoglutarate + CoA + NAD+ <=> Succinyl-CoA + CO2 + NADH + H+ (R08549, EC 1.2.1.105). Catalysed by dihydrolipoyl dehydrogenase: STH2163, STH414.
